One subsystem of NCI_H226 (SysBioChalmers/EnzymeConstrained_humanModels), a genome-scale metabolic model of Homo sapiens: 18 reactions and 11 genes.

1. HMR_3301, EC 1.3.3.6
   linoleoyl-CoA + O2 -> H2O2 + trans,cis,cis-2,9,12-octadecatrienoyl-CoA  (peroxisome)
   Genes: ACOX3 or ACOX1
   Evidence: PMID 8973539, 10407780, 11356167

2. HMR_3302, EC 4.2.1.17
   H2O + trans,cis,cis-2,9,12-octadecatrienoyl-CoA -> (3S)-3-hydroxylinoleoyl-CoA  (peroxisome)
   Genes: HADHA and EHHADH and ECI1 and ECI2
   Evidence: PMID 9920399, 10407780, 7923814, 9568246

3. HMR_3304, EC 1.1.1.35, 1.1.1.211
   (3S)-3-hydroxylinoleoyl-CoA + NAD+ -> 3-oxolinoleoyl-CoA + H+ + NADH  (peroxisome)
   Genes: ACAA1 and EHHADH and HSD17B4
   Evidence: PMID 7846063

4. HMR_3305, EC 2.3.1.16
   3-oxolinoleoyl-CoA + CoA -> acetyl-CoA + cis,cis-palmito-7,10-dienoyl-CoA  (peroxisome)
   Genes: ACAA1 and MYO5B
   Evidence: PMID 10407780, 9920399, 7923814, 9568246

5. HMR_3306, EC 1.3.3.6
   cis,cis-palmito-7,10-dienoyl-CoA + O2 -> H2O2 + trans,cis,cis-2,7,10-hexadecatrienoyl-CoA  (peroxisome)
   Genes: ACOX3 or ACOX1
   Evidence: PMID 8973539, 10407780, 11356167

6. HMR_3307, EC 4.2.1.17
   H2O + trans,cis,cis-2,7,10-hexadecatrienoyl-CoA -> (3S)-3-hydroxy-cis,cis-palmito-7,10-dienoyl-CoA  (peroxisome)
   Genes: HADHA and EHHADH and ECI1 and ECI2
   Evidence: PMID 9920399, 9568246, 7923814, 10407780, 7775433

7. HMR_3309, EC 1.1.1.35, 1.1.1.211
   (3S)-3-hydroxy-cis,cis-palmito-7,10-dienoyl-CoA + NAD+ -> 3-oxo-cis,cis-7,10-hexadecadienoyl-CoA + H+ + NADH  (peroxisome)
   Genes: ACAA1 and EHHADH and HSD17B4
   Evidence: PMID 10407780, 7775433

8. HMR_3310, EC 2.3.1.16
   3-oxo-cis,cis-7,10-hexadecadienoyl-CoA + CoA -> acetyl-CoA + cis,cis-myristo-5,8-dienoyl-CoA  (peroxisome)
   Genes: ACAA1 and MYO5B
   Evidence: PMID 10407780, 9568246, 7923814, 9920399, 7775433

9. HMR_3311, EC 1.3.3.6
   cis,cis-myristo-5,8-dienoyl-CoA + O2 -> H2O2 + trans-2-cis,cis-5,8-tetradecatrienoyl-CoA  (peroxisome)
   Genes: ACOX3 or ACOX1
   Evidence: PMID 8973539, 10407780, 11356167

10. HMR_3312, EC 4.2.1.17
   H2O + trans-2-cis,cis-5,8-tetradecatrienoyl-CoA -> 3(S)-hydroxy-(5Z,8Z)-tetradecadienoyl-CoA  (peroxisome)
   Genes: HADHA and EHHADH and ECI1 and ECI2
   Evidence: PMID 9920399, 10407780, 7923814, 9568246

11. HMR_3314, EC 1.1.1.35, 1.1.1.211
   3(S)-hydroxy-(5Z,8Z)-tetradecadienoyl-CoA + NAD+ -> 3-oxo-cis,cis-5,8-tetradecadienoyl-CoA + H+ + NADH  (peroxisome)
   Genes: ACAA1 and EHHADH and HSD17B4
   Evidence: PMID 11451959

12. HMR_3315, EC 2.3.1.16
   3-oxo-cis,cis-5,8-tetradecadienoyl-CoA + CoA -> acetyl-CoA + cis,cis-3,6-dodecadienoyl-CoA  (peroxisome)
   Genes: ACAA1 and MYO5B
   Evidence: PMID 10407780, 9920399, 7923814, 9568246

13. HMR_3316, EC 5.3.3.8
   cis,cis-3,6-dodecadienoyl-CoA -> trans,cis-lauro-2,6-dienoyl-CoA  (peroxisome)
   Genes: HADHA and EHHADH and ECI1 and ECI2
   Evidence: PMID 10407780

14. HMR_3317, EC 4.2.1.17
   H2O + trans,cis-lauro-2,6-dienoyl-CoA -> (3S)-3-hydroxydodec-cis-6-enoyl-CoA  (peroxisome)
   Genes: HADHA and EHHADH and ECI1 and ECI2
   Evidence: PMID 9920399, 10407780, 7923814, 9568246

15. HMR_3319, EC 1.1.1.35, 1.1.1.211
   (3S)-3-hydroxydodec-cis-6-enoyl-CoA + NAD+ -> 3-oxolaur-6-cis-enoyl-CoA + H+ + NADH  (peroxisome)
   Genes: ACAA1 and EHHADH and HSD17B4

16. HMR_3320, EC 2.3.1.16
   3-oxolaur-6-cis-enoyl-CoA + CoA -> 4-cis-decenoyl-CoA + acetyl-CoA  (peroxisome)
   Genes: ACAA1 and MYO5B
   Evidence: PMID 7923814, 9920399, 10407780, 9568246

17. Acyl Coenzyme A Oxidase, EC 1.3.3.6
   4-cis-decenoyl-CoA -> 2-trans-4-cis-decadienoyl-CoA + 2 H+  (peroxisome)
   Genes: ACOX3 or ACOX1
   Evidence: PMID 8973539, 10407780, 11356167

18. 2, 4-Dienoyl Coenzyme A Reductase (NADPH), EC 1.3.1.34
   2-trans-4-cis-decadienoyl-CoA + H+ + NADH -> NAD+ + trans-3-decenoyl-CoA  (peroxisome)
   Genes: DECR1 or DECR2
   Evidence: PMID 7775433, 11356164

Subsystem: Beta oxidation of di-unsaturated fatty acids (n-6) (peroxisomal)